One subsystem of GCA_002959915.1 (dienerlab/2026_strain_course), a genome-scale metabolic model of an organism or community that the file does not name: 21 reactions and 4 genes.

1. acetyl-CoA:phosphate acetyltransferase, EC 2.3.1.8
   Phosphate + Acetyl-CoA ⇌ CoA + Acetylphosphate  (cytosol)
   Genes: PPDE01000009_1_52

2. ATP:acetate phosphotransferase, EC 2.7.2.1
   ATP + Acetate ⇌ ADP + Acetylphosphate  (cytosol)
   Genes: PPDE01000008_1_647

3. Ethanol:NAD+ oxidoreductase, EC 1.1.1.1
   NAD + Ethanol ⇌ H+ + NADH + Acetaldehyde  (cytosol)
   Genes: PPDE01000009_1_109

4. Glycerol:NAD+ oxidoreductase, EC 1.1.1.21
   NAD + Glycerol ⇌ H+ + NADH + D-Glyceraldehyde  (cytosol)
   Genes: PPDE01000003_1_46 or PPDE01000009_1_109

5. ATP:propanoate phosphotransferase, EC 2.7.2.15, 2.7.2.1
   ATP + Propionate ⇌ ADP + Propionyl phosphate  (cytosol)
   Genes: PPDE01000008_1_647

6. Retinol:NAD+ oxidoreductase, EC 1.1.1.1
   NAD + Retinol ⇌ H+ + NADH + Retinal  (cytosol)
   Genes: PPDE01000009_1_109

7. (R)-Mevalonate:NAD+ oxidoreductase, EC 1.1.1.1
   NADH + Mevaldate → NAD + Mevalonic acid  (cytosol)
   Genes: PPDE01000009_1_109

8. Propane-1,3-diol:NAD+ 1-oxidoreductase, EC 1.1.1.1
   H+ + NADH + Propanal ⇌ NAD + Optal  (cytosol)
   Genes: PPDE01000009_1_109

9. Phenylethylalcohol:NAD+ oxidoreductase, EC 1.1.1.1
   NAD + 2-phenylethanol ⇌ H+ + NADH + alpha-Tolualdehyde  (cytosol)
   Genes: PPDE01000009_1_109

10. 4-Hydroxyphenylethanol:NAD+ oxidoreductase, EC 1.1.1.1
   NAD + Tyrosol ⇌ H+ + NADH + 4-Hydroxyphenylacetaldehyde  (cytosol)
   Genes: PPDE01000009_1_109

11. rxn03282, EC 1.1.1.1
   NAD + 5beta-Cholestane-3alpha,7alpha,26-triol ⇌ H+ + NADH + 3alpha,7alpha-Dihydroxy-5beta-cholestan-26-al  (cytosol)
   Genes: PPDE01000009_1_109

12. 3,4-Dihydroxyphenylethyleneglycol:NAD+ oxidoreductase, EC 1.1.1.1
   NAD + 3,4-Dihydroxyphenylethyleneglycol ⇌ H+ + NADH + 3,4-Dihydroxymandelaldehyde  (cytosol)
   Genes: PPDE01000009_1_109

13. 3-Methylbutanol:NAD(P) oxidoreductase, EC 1.1.1.1
   NAD + Isoamyl alcohol ⇌ H+ + NADH + 3-Methylbutanal  (cytosol)
   Genes: PPDE01000009_1_109

14. 1-hydroxymethylnaphthalene:NAD+ oxidoreductase, EC 1.1.1.1
   NAD + 1-Naphthalenemethanol ⇌ H+ + NADH + 1-Naphthaldehyde  (cytosol)
   Genes: PPDE01000009_1_109

15. (2-naphthyl)methanol:NAD+ oxidoreductase, EC 1.1.1.1
   NAD + (2-Naphthyl)methanol ⇌ H+ + NADH + 2-Naphthaldehyde  (cytosol)
   Genes: PPDE01000009_1_109

16. Trichloroethanol:NAD+ oxidoreductase, EC 1.1.1.1
   H+ + NADH + Chloral hydrate → H2O + NAD + Trichloroethanol  (cytosol)
   Genes: PPDE01000009_1_109

17. alcophosphamide:NAD+ oxidoreductase, EC 1.1.1.1
   H+ + NADH + Aldophosphamide ⇌ NAD + Alcophosphamide  (cytosol)
   Genes: PPDE01000009_1_109

18. 2-phenyl-1,3-propanediol monocarbamate:NAD+ oxidoreductase, EC 1.1.1.1
   NAD + 2-Phenyl-1,3-propanediol monocarbamate ⇌ H+ + NADH + 3-Carbamoyl-2-phenylpropionaldehyde  (cytosol)
   Genes: PPDE01000009_1_109

19. 4-hydroxy-5-phenyltetrahydro-1,3-oxazin-2-one:NAD+ oxidoreductase, EC 1.1.1.1
   NAD + 4-Hydroxy-5-phenyltetrahydro-1,3-oxazin-2-one ⇌ H+ + NADH + 5-Phenyl-1,3-oxazinane-2,4-dione  (cytosol)
   Genes: PPDE01000009_1_109

20. trans-3-Chloro-2-propene-1-ol:NAD+ oxidoreductase, EC 1.1.1.1
   NAD + trans-3-Chloro-2-propene-1-ol ⇌ H+ + NADH + 3-Chloroallyl aldehyde  (cytosol)
   Genes: PPDE01000009_1_109

21. cis-3-Chloro-2-propene-1-ol:NAD+ oxidoreductase, EC 1.1.1.1
   NAD + cis-3-Chloro-2-propene-1-ol ⇌ H+ + NADH + cis-3-Chloroallyl aldehyde  (cytosol)
   Genes: PPDE01000009_1_109

Subsystem: ethanolamine utilization